Pathway: C5-Branched dibasic acid metabolism - Mycobacterium avium subsp. paratuberculosis K-10
KEGG pathway mpa00660
Organism: Mycobacterium avium subsp. paratuberculosis K-10 (Prokaryotes > Bacteria > Actinomycetota > Mycobacterium)
Projected from a reference pathway through KEGG orthologs, so not all of it need apply to this organism.
Class: Metabolism > Carbohydrate metabolism

## Isoleucine biosynthesis, pyruvate => 2-oxobutanoate (module M00535, partly present)
(1) Pyruvate => (R)-2-Methylmalate. Reaction R07399. No gene is listed for this step.
(2) (R)-2-Methylmalate <=> 2-Methylmaleate. (R)-2-Methylmalate <=> 2-Methylmaleate + H2O (R03896, EC 4.2.1.35). Catalysed by 3-isopropylmalate/(R)-2-methylmalate dehydratase large subunit: MAP_2255, leuC (MAP_3026c); 3-isopropylmalate/(R)-2-methylmalate dehydratase small subunit: MAP_2256, leuD (MAP_3025c).
(3) 2-Methylmaleate <=> D-erythro-3-Methylmalate. 2-Methylmaleate + H2O <=> D-erythro-3-Methylmalate (R03898, EC 4.2.1.35). Catalysed by 3-isopropylmalate/(R)-2-methylmalate dehydratase large subunit: MAP_2255, leuC; 3-isopropylmalate/(R)-2-methylmalate dehydratase small subunit: MAP_2256, leuD.
(4) D-erythro-3-Methylmalate <=> 2-Oxobutanoate. 2-Oxobutanoate + CO2 + NADH + H+ <=> D-erythro-3-Methylmalate + NAD+ (R00994, EC 1.1.1.85). Catalysed by 3-isopropylmalate dehydrogenase: leuB (MAP_3032c).

## Further reactions
* Pyruvate => (S)-2-Acetolactate. (S)-2-Acetolactate + CO2 <=> 2 Pyruvate (R00226, EC 2.2.1.6). Catalysed by acetolactate synthase I/II/III large subunit: ilvX (MAP_0553), MAP_1873c, MAP_3000c, ilvB (MAP_3038c), MAP_3512, ilvB (MAP_3675), MAP_4208; acetolactate synthase I/III small subunit: ilvN (MAP_3037c).
* Itaconate <=> Itaconyl-CoA. ATP + Itaconate + CoA <=> ADP + Orthophosphate + Itaconyl-CoA (R02404, EC 6.2.1.5). Catalysed by succinyl-CoA synthetase alpha subunit: sucD (MAP_0897); succinyl-CoA synthetase beta subunit: sucC (MAP_0896).
